Lactobacillus sakei strain RI-517 (Tjmoutinho/Lactobacillus): Lysine biosynthesis
Organism: Latilactobacillus sakei
3 reactions.
The model file names no subsystems; reactions are grouped by the subsystem or pathway that their identifiers have in BiGG, VMH, KEGG or MetaCyc, so a group may be only a fragment of its pathway.

1. rxn03012 (rxn03012_c), EC 3.5.99.-
   L-2-Amino-6-oxopimelate -> H2O + H+ + tetrahydrodipicolinate  (cytosol)

2. UDP-N-acetylmuramoyl-L-alanyl-D-glutamate:(L)-meso-2,6-diaminoheptanedioate gamma-ligase (ADP-forming) (rxn02011_c), EC 6.3.2.13
   ATP + meso-2,6-Diaminopimelate + UDP-N-acetylmuramoyl-L-alanyl-D-glutamate -> ADP + Phosphate + H+ + UDP-N-acetylmuramoyl-L-alanyl-D-gamma-glutamyl-meso-2-6-diaminopimelate  (cytosol)

3. UDP-N-acetylmuramoyl-L-alanyl-D-glutamyl-meso-2,6-diaminoheptanedioate:D-alanyl-D-alanine ligase(ADP-forming) (rxn03164_c), EC 6.3.2.10, 6.3.2.15
   ATP + Ala-Ala + UDP-N-acetylmuramoyl-L-alanyl-D-gamma-glutamyl-meso-2-6-diaminopimelate -> ADP + Phosphate + H+ + UDP-N-acetylmuramoyl-L-alanyl-D-glutamyl-6-carboxy-L-lysyl-D-alanyl- D-alanine  (cytosol)